One subsystem of Path2Models BMID000000141454, a genome-scale metabolic model of Kitasatospora setae (strain ATCC 33774 / DSM 43861 / JCM 3304 / KCC A-0304 / NBRC 14216 / KM-6054): 23 reactions and 47 genes.
The model assigns no subsystems; reactions are grouped by the KEGG pathway of their KEGG reaction, so a group may be only a fragment of its pathway. Arrows are two-way because the pipeline did not curate directions.

reaction | equation | compartment | EC | gene rule | PMID
Acetyl-CoA:acetyl-CoA C-acetyltransferase | CoA + acetoacetyl-CoA(4-) ⇌ 2 acetyl-CoA(4-) | intracellular | 2.3.1.16, 2.3.1.9 | KSE_18900 or KSE_47240 or KSE_50380 | -
(S)-3-hydroxy-3-methylglutaryl-CoA acetoacetate-lyase (acetyl-CoA-forming) | acetoacetate + acetyl-CoA(4-) ⇌ (3S)-3-hydroxy-3-methylglutaryl-CoA(5-) | intracellular | 4.1.3.4 | KSE_26840 or MetaCyc_GJFD_2672_MONOMER | -
3-Methylcrotonoyl-CoA:carbon-dioxide ligase (ADP-forming) | H(+) + ADP + phosphate + 3-methylglutaconyl-CoA ⇌ ATP + 3-methylbut-2-enoyl-CoA + bicarbonate | intracellular | 6.4.1.4 | KSE_26820 | -
Propanoyl-CoA:carbon-dioxide ligase (ADP-forming) | H(+) + (S)-methylmalonyl-CoA(5-) + ADP + phosphate ⇌ ATP + bicarbonate + propionyl-CoA(4-) | intracellular | 6.4.1.3 | KSE_29780 or KSE_72300 | -
(S)-Methylmalonate semialdehyde:NAD+ oxidoreductase (CoA-propanoylating) | CoA + NAD(+) + (S)-methylmalonate semialdehyde ⇌ NADH(2-) + CO(2) + propionyl-CoA(4-) | intracellular | 1.2.1.27 | KSE_52750 | -
R07603 | 2 H(+) + (S)-3-methyl-2-oxovalerate + Thiamine diphosphate ⇌ CO(2) + 2-Methyl-1-hydroxybutyl-TPP | intracellular | 1.2.4.4 | KSE_10310 or KSE_22160 or KSE_29880 or KSE_61140 | -
R07604 | H(+) + [Dihydrolipoyllysine-residue (2-methylpropanoyl)transferase] S-(2-methylbutanoyl)dihydrolipoyllysine + Thiamine diphosphate ⇌ 2-Methyl-1-hydroxybutyl-TPP + Enzyme N6-(lipoyl)lysine | intracellular | 1.2.4.4 | KSE_10310 or KSE_22160 or KSE_29880 or KSE_61140 | -
enzyme N6-(dihydrolipoyl)lysine:NAD+ oxidoreductase | H(+) + NADH(2-) + Enzyme N6-(lipoyl)lysine ⇌ dihydrolipoylprotein + NAD(+) | intracellular | 1.8.1.4 | KSE_10310 or KSE_22160 or KSE_29880 or KSE_61140 or KSE_22170 or KSE_45310 or KSE_45320 or KSE_49630 or KSE_24830 or KSE_38650 or KSE_38660 or KSE_38670 or KSE_39710 or KSE_39720 or KSE_39730 or KSE_65050 or KSE_65060 or KSE_67310 or KSE_67320 | -
(S)-2-methylbutanoyl-CoA:enzyme N6-(dihydrolipoyl)lysine S-(2-methylbutanoyl)transferase | dihydrolipoylprotein + 2-methylbutanoyl-CoA ⇌ CoA + [Dihydrolipoyllysine-residue (2-methylpropanoyl)transferase] S-(2-methylbutanoyl)dihydrolipoyllysine | intracellular | 2.3.1.168 | KSE_10310 or KSE_22160 or KSE_29880 or KSE_61140 | -
3-Hydroxy-2-methylpropanoate:NAD+ oxidoreductase | 3-hydroxy-2-isobutyrate + NAD(+) ⇌ H(+) + NADH(2-) + (S)-methylmalonate semialdehyde | intracellular | 1.1.1.31, 1.1.1.35 | KSE_18890 or MetaCyc_GJFD_6344_MONOMER | -
L-3-amino-isobutanoate:2-oxoglutarate aminotransferase | 2-oxoglutarate + (S)-3-aminoisobutyric acid zwitterion ⇌ L-glutamate + (S)-methylmalonate semialdehyde | intracellular | 2.6.1.22 | KSE_52930 or MetaCyc_GJFD_5301_MONOMER | -
L-Valine:2-oxoglutarate aminotransferase | 3-methyl-2-oxobutanoate + L-glutamate ⇌ L-valine zwitterion + 2-oxoglutarate | intracellular | 2.6.1.42, 2.6.1.6 | KSE_14640 or KSE_28220 or KSE_51250 or KSE_19320 or KSE_41600 or KSE_47640 or MetaCyc_GJFD_2815_MONOMER or MetaCyc_GJFD_5128_MONOMER | -
L-Isoleucine:2-oxoglutarate aminotransferase | 2-oxoglutarate + L-isoleucine zwitterion ⇌ (S)-3-methyl-2-oxovalerate + L-glutamate | intracellular | 2.6.1.42, 2.6.1.67 | KSE_14640 or KSE_28220 or KSE_51250 or MetaCyc_GJFD_2815_MONOMER or MetaCyc_GJFD_5128_MONOMER | -
L-Isoleucine:oxygen oxidoreductase (deaminating) | H2O + L-isoleucine zwitterion + dioxygen ⇌ NH4(+) + hydrogen peroxide + (S)-3-methyl-2-oxovalerate | intracellular | 1.4.3.2 | KSE_14640 or KSE_28220 or KSE_51250 | -
L-Valine:NAD+ oxidoreductase(deaminating) | H(+) + NADH(2-) + NH4(+) + 3-methyl-2-oxobutanoate ⇌ L-valine zwitterion + H2O + NAD(+) | intracellular | 1.4.1.23, 1.4.1.9 | KSE_41600 or KSE_14640 or KSE_19320 or KSE_28220 or KSE_47640 or KSE_51250 | -
(2S,3S)-3-hydroxy-2-methylbutanoyl-CoA:NAD+ oxidoreductase | H(+) + NADH(2-) + 2-methylacetoacetyl-CoA(4-) ⇌ (2S,3S)-3-hydroxy-2-methylbutanoyl-CoA(4-) + NAD(+) | intracellular | 1.1.1.178, 1.1.1.35 | KSE_18890 | -
(2S,3S)-3-Hydroxy-2-methylbutanoyl-CoA hydro-liase | H2O + 2-methylbut-2-enoyl-CoA ⇌ (2S,3S)-3-hydroxy-2-methylbutanoyl-CoA(4-) | intracellular | 4.2.1.17 | KSE_16740 or KSE_18890 or KSE_61760 or KSE_61770 | -
L-leucine:NAD+ oxidoreductase (deaminating) | H(+) + NADH(2-) + NH4(+) + 4-methyl-2-oxopentanoate ⇌ L-leucine zwitterion + H2O + NAD(+) | intracellular | 1.4.1.9 | KSE_14640 or KSE_28220 or KSE_51250 | -
L-Leucine:2-oxoglutarate aminotransferase | 4-methyl-2-oxopentanoate + L-glutamate ⇌ L-leucine zwitterion + 2-oxoglutarate | intracellular | 2.6.1.42, 2.6.1.6, 2.6.1.67 | KSE_14640 or KSE_28220 or KSE_51250 or MetaCyc_GJFD_2815_MONOMER or MetaCyc_GJFD_5128_MONOMER | -
3-Hydroxyisopentyl-CoA hydro-lyase | H2O + 3-methylbut-2-enoyl-CoA ⇌ 3-hydroxyisovaleryl-CoA | intracellular | 4.2.1.17 | KSE_16740 or KSE_18890 or KSE_61760 or KSE_61770 | -
(R)-Methylmalonyl-CoA CoA-carbonylmutase | succinyl-CoA(5-) ⇌ (R)-methylmalonyl-CoA(5-) | intracellular | 5.4.99.2 | KSE_30350 or KSE_30840 or KSE_50550 | -
Methylmalonyl-CoA epimerase | (R)-methylmalonyl-CoA(5-) ⇌ (S)-methylmalonyl-CoA(5-) | intracellular | 5.1.99.1 | KSE_50370 | -
(S)-3-Hydroxyisobutyryl-CoA hydro-lyase | H2O + methacrylyl-CoA ⇌ (S)-3-hydroxyisobutyryl-CoA | intracellular | 4.2.1.17 | KSE_16740 or KSE_18890 or KSE_61760 or KSE_61770 | -

Subsystem: Valine, leucine and isoleucine degradation